Rectum.out.p_ctg.gfa.seq.fa.len.circular.fa.192 (ParkinsonLab/ChickenGIT_modeling): BIFIDOSHUNT2
Organism: an organism or community that the file does not name
23 reactions and 8 genes.

reaction | equation | compartment | EC | gene rule | PMID
ATP:acetate phosphotransferase | ATP + Acetate <-> ADP + Acetylphosphate | cytosol | 2.7.2.1 | Rectum_out_p_ctg_gfa_seq_fa_len_circular_122544_123725 or Rectum_out_p_ctg_gfa_seq_fa_len_circular_125769_126950 | -
2-phospho-D-glycerate hydro-lyase (phosphoenolpyruvate-forming) | 2-Phospho-D-glycerate <-> H2O + Phosphoenolpyruvate | cytosol | 4.2.1.11 | Rectum_out_p_ctg_gfa_seq_fa_len_circular_1266728_1265493 | -
ATP:pyruvate 2-O-phosphotransferase | H+ + ADP + Phosphoenolpyruvate -> ATP + Pyruvate | cytosol | 2.7.1.40 | Rectum_out_p_ctg_gfa_seq_fa_len_circular_661240_659828 | -
GTP:pyruvate 2-O-phosphotransferase | H+ + Phosphoenolpyruvate + GDP -> Pyruvate + GTP | cytosol | 2.7.1.40 | Rectum_out_p_ctg_gfa_seq_fa_len_circular_661240_659828 | -
CTP:pyruvate 2-O-phosphotransferase | H+ + Phosphoenolpyruvate + CDP -> Pyruvate + CTP | cytosol | 2.7.1.40 | Rectum_out_p_ctg_gfa_seq_fa_len_circular_661240_659828 | -
UTP:pyruvate 2-O-phosphotransferase | H+ + UDP + Phosphoenolpyruvate -> Pyruvate + UTP | cytosol | 2.7.1.40 | Rectum_out_p_ctg_gfa_seq_fa_len_circular_661240_659828 | -
ITP:pyruvate 2-O-phosphotransferase | H+ + Phosphoenolpyruvate + IDP -> Pyruvate + ITP | cytosol | 2.7.1.40 | Rectum_out_p_ctg_gfa_seq_fa_len_circular_661240_659828 | -
dATP:pyruvate 2-O-phosphotransferase | H+ + Phosphoenolpyruvate + dADP -> Pyruvate + dATP | cytosol | 2.7.1.40 | Rectum_out_p_ctg_gfa_seq_fa_len_circular_661240_659828 | -
dGTP:pyruvate 2-O-phosphotransferase | H+ + Phosphoenolpyruvate + dGDP -> Pyruvate + dGTP | cytosol | 2.7.1.40 | Rectum_out_p_ctg_gfa_seq_fa_len_circular_661240_659828 | -
NTP:pyruvate O2-phosphotransferase | H+ + Phosphoenolpyruvate + NDP -> Pyruvate + NTP | cytosol | 2.7.1.40 | Rectum_out_p_ctg_gfa_seq_fa_len_circular_661240_659828 | -
2-Phospho-D-glycerate 2,3-phosphomutase | 2-Phospho-D-glycerate <-> 3-Phosphoglycerate | cytosol | 5.4.2.12 | Rectum_out_p_ctg_gfa_seq_fa_len_circular_61300_62796 | -
ATP:3-phospho-D-glycerate 1-phosphotransferase | ATP + 3-Phosphoglycerate <-> ADP + 1,3-Bisphospho-D-glycerate | cytosol | 2.7.2.3 | Rectum_out_p_ctg_gfa_seq_fa_len_circular_54820_55992 | -
D-Glyceraldehyde-3-phosphate:NAD+ oxidoreductase(phosphorylating) | Phosphate + NAD + Glyceraldehyde3-phosphate <-> H+ + NADH + 1,3-Bisphospho-D-glycerate | cytosol | 1.2.1.12 | Rectum_out_p_ctg_gfa_seq_fa_len_circular_53710_54705 | -
3-Phospho-D-erythronate hydro-lyase | 3-Phospho-D-erythronate <-> H2O + Phosphoenol-4-deoxy-3-tetrulosonate | cytosol | 4.2.1.11 | Rectum_out_p_ctg_gfa_seq_fa_len_circular_1266728_1265493 | -
D-Fructose 6-phosphate:D-glyceraldehyde-3-phosphate glycolaldehyde transferase | D-fructose-6-phosphate + Glyceraldehyde3-phosphate <-> D-Xylulose5-phosphate + D-Erythrose4-phosphate | cytosol | 2.2.1.1 | Rectum_out_p_ctg_gfa_seq_fa_len_circular_679900_677963 | -
Sedoheptulose-7-phosphate:D-glyceraldehyde-3-phosphate glycolaldehyde transferase | Glyceraldehyde3-phosphate + Sedoheptulose7-phosphate <-> ribose-5-phosphate + D-Xylulose5-phosphate | cytosol | 2.2.1.1 | Rectum_out_p_ctg_gfa_seq_fa_len_circular_679900_677963 | -
sedoheptulose-7-phosphate:D-glyceraldehyde-3-phosphate glycolaldehydetransferase | ribose-5-phosphate + Aminofructose 6-phosphate <-> Sedoheptulose7-phosphate + Iminoerythrose 4-phosphate | cytosol | 2.2.1.1 | Rectum_out_p_ctg_gfa_seq_fa_len_circular_679900_677963 | -
D-Sedoheptulose-7-phosphate:thiamin diphosphate glycolaldehydetransferase | Sedoheptulose7-phosphate + TPP <-> ribose-5-phosphate + 2-(1,2-Dihydroxyethyl)-TPP | cytosol | 2.2.1.1 | Rectum_out_p_ctg_gfa_seq_fa_len_circular_679900_677963 | -
D-xylulose-5-phosphate:thiamin diphosphate glycolaldehydetransferase | D-Xylulose5-phosphate + TPP <-> Glyceraldehyde3-phosphate + 2-(1,2-Dihydroxyethyl)-TPP | cytosol | 2.2.1.1 | Rectum_out_p_ctg_gfa_seq_fa_len_circular_679900_677963 | -
Sedoheptulose-7-phosphate:D-glyceraldehyde-3-phosphate glycolaldehyde transferase | Glyceraldehyde3-phosphate + Sedoheptulose7-phosphate <-> D-Xylulose5-phosphate + alpha-D-Ribose 5-phosphate | cytosol | 2.2.1.1 | Rectum_out_p_ctg_gfa_seq_fa_len_circular_679900_677963 | -
beta-D-Fructose 6-phosphate:D-glyceraldehyde-3-phosphate glycolaldehyde transferase | Glyceraldehyde3-phosphate + 6-O-phosphonato-beta-D-fructofuranose <-> D-Xylulose5-phosphate + D-Erythrose4-phosphate | cytosol | 2.2.1.1 | Rectum_out_p_ctg_gfa_seq_fa_len_circular_679900_677963 | -
sedoheptulose-7-phosphate:D-glyceraldehyde-3-phosphate glycolaldehydetransferase | Aminofructose 6-phosphate + alpha-D-Ribose 5-phosphate <-> Sedoheptulose7-phosphate + Iminoerythrose 4-phosphate | cytosol | 2.2.1.1 | Rectum_out_p_ctg_gfa_seq_fa_len_circular_679900_677963 | -
D-Sedoheptulose-7-phosphate:thiamin diphosphate glycolaldehydetransferase | Sedoheptulose7-phosphate + TPP <-> 2-(1,2-Dihydroxyethyl)-TPP + alpha-D-Ribose 5-phosphate | cytosol | 2.2.1.1 | Rectum_out_p_ctg_gfa_seq_fa_len_circular_679900_677963 | -

Genes: Rectum_out_p_ctg_gfa_seq_fa_len_circular_661240_659828, Rectum_out_p_ctg_gfa_seq_fa_len_circular_122544_123725, Rectum_out_p_ctg_gfa_seq_fa_len_circular_125769_126950, Rectum_out_p_ctg_gfa_seq_fa_len_circular_1266728_1265493, Rectum_out_p_ctg_gfa_seq_fa_len_circular_53710_54705, Rectum_out_p_ctg_gfa_seq_fa_len_circular_679900_677963, Rectum_out_p_ctg_gfa_seq_fa_len_circular_54820_55992, Rectum_out_p_ctg_gfa_seq_fa_len_circular_61300_62796